A KEGG organism pathway
Organism: Escherichia coli O7:K1 IAI39 (ExPEC) (Prokaryotes > Bacteria > Enterobacteria > Escherichia)
The steps and any description are KEGG's general ones. This genome's genes are matched to them by orthology.

## Reactions
  Propenoyl-CoA <=> 3-Hydroxypropionyl-CoA. 3-Hydroxypropionyl-CoA <=> Propenoyl-CoA + H2O (R03045, EC 4.2.1.17). Catalysed by 3-hydroxyacyl-CoA dehydrogenase / enoyl-CoA hydratase / 3-hydroxybutyryl-CoA epimerase: yfcX (ECIAI39_2493); 3-hydroxyacyl-CoA dehydrogenase / enoyl-CoA hydratase / 3-hydroxybutyryl-CoA epimerase / enoyl-CoA isomerase: fadB (ECIAI39_3149).
  beta-Alanine <=> 3-Oxopropanoate. beta-Alanine + 2-Oxoglutarate <=> 3-Oxopropanoate + L-Glutamate (R00908, EC 2.6.1.19). Catalysed by 4-aminobutyrate aminotransferase: puuE (ECIAI39_1653); 4-aminobutyrate aminotransferase / (S)-3-amino-2-methylpropionate transaminase / 5-aminovalerate transaminase: gabT (ECIAI39_2848).
  beta-Alanine => Pantothenate. ATP + (R)-Pantoate + beta-Alanine <=> AMP + Diphosphate + Pantothenate (R02473, EC 6.3.2.1). Catalysed by pantoate--beta-alanine ligase: panC (ECIAI39_0134).
  L-Aspartate => beta-Alanine. L-Aspartate <=> beta-Alanine + CO2 (R00489, EC 4.1.1.11, 4.1.1.15). Catalysed by aspartate 1-decarboxylase: panD (ECIAI39_0131); glutamate decarboxylase: gadB (ECIAI39_1758), gadA (ECIAI39_4020).
  5,6-Dihydrouracil <=> Uracil. 5,6-Dihydrouracil + NAD+ <=> Uracil + NADH + H+ (R00977, EC 1.3.1.1). Catalysed by dihydropyrimidine dehydrogenase (NAD+) subunit PreT: yeiT (ECIAI39_2285); dihydropyrimidine dehydrogenase (NAD+) subunit PreA: yeiA (ECIAI39_2286).
  5,6-Dihydrouracil <=> 3-Ureidopropionate. 5,6-Dihydrouracil + H2O <=> 3-Ureidopropionate (R02269, EC 3.5.2.2). Catalysed by dihydropyrimidinase: hyuA (ECIAI39_3288).

Name of this pathway: beta-Alanine metabolism - Escherichia coli O7:K1 IAI39 (ExPEC)
KEGG pathway ect00410
Class: Metabolism > Metabolism of other amino acids
